Fatty acid activation in an organism or community that the file does not name
Subsystem of SRR9205534.asm1 (Gibbons-Lab/2021_microbiome_course_data), a genome-scale metabolic model of an organism or community that the file does not name. It holds 5 reactions and 5 genes.
The model file names no subsystems; reactions are grouped by the subsystem or pathway that their identifiers have in BiGG, VMH, KEGG or MetaCyc, so a group may be only a fragment of its pathway.

1. Fatty acid  CoA ligase  hexadecanoate, EC 6.2.1.3
   ATP + CoA + Hexadecanoate (n-C16:0) -> AMP + Palmitoyl-CoA (n-C16:0CoA) + Diphosphate  (cytosol)
   Genes: k141_19_33 or k141_44_121 or k141_45_73 or k141_55_53 or k141_58_32

2. Fatty acid  CoA ligase  hexadecenoate
   ATP + CoA + Hexadecenoate (n-C16:1) -> AMP + Hexadecenoyl-CoA (n-C16:1CoA) + Diphosphate  (cytosol)
   Genes: k141_19_33 or k141_44_121 or k141_45_73 or k141_55_53 or k141_58_32

3. Fatty acid  CoA ligase  octadecanoate, EC 6.2.1.3
   ATP + CoA + Octadecanoate (n-C18:0) -> AMP + Diphosphate + Stearoyl-CoA (n-C18:0CoA)  (cytosol)
   Genes: k141_19_33 or k141_44_121 or k141_45_73 or k141_58_32

4. Fatty acid  CoA ligase  octadecenoate
   ATP + CoA + Octadecenoate (n-C18:1) -> AMP + Octadecenoyl-CoA (n-C18:1CoA) + Diphosphate  (cytosol)
   Genes: k141_19_33 or k141_44_121 or k141_45_73 or k141_55_53 or k141_58_32

5. Fatty-acid--CoA ligase (octanoate), EC 6.2.1.3
   ATP + CoA + Octanoate (n-C8:0) -> AMP + Octanoyl-CoA (n-C8:0CoA) + Diphosphate  (cytosol)
   Genes: k141_19_33 or k141_44_121 or k141_45_73